SRR9205987.asm1 (Gibbons-Lab/2021_microbiome_course_data): Purine and Pyrimidine Biosynthesis
Organism: an organism or community that the file does not name
28 reactions and 28 genes.
The model file names no subsystems; reactions are grouped by the subsystem or pathway that their identifiers have in BiGG, VMH, KEGG or MetaCyc, so a group may be only a fragment of its pathway.

reaction | equation | compartment | EC | gene rule | PMID
ADSS: Adenylosuccinate synthase | L-Aspartate + GTP + IMP -> N6-(1,2-Dicarboxyethyl)-AMP + GDP + 2 H+ + Phosphate | cytosol | 6.3.4.4 | k141_60_73 | -
ADSL1r: Adenylsuccinate lyase | N6-(1,2-Dicarboxyethyl)-AMP <-> AMP + Fumarate | cytosol | 4.3.2.2 | k141_34_25 | -
ADSL2r: Adenylosuccinate lyase | (S)-2-[5-Amino-1-(5-phospho-D-ribosyl)imidazole-4-carboxamido]succinate <-> 5-Amino-1-(5-Phospho-D-ribosyl)imidazole-4-carboxamide + Fumarate | cytosol | 4.3.2.2 | k141_34_25 | -
AICART: Phosphoribosylaminoimidazolecarboxamide formyltransferase | 10-Formyltetrahydrofolate + 5-Amino-1-(5-Phospho-D-ribosyl)imidazole-4-carboxamide <-> 5-Formamido-1-(5-phospho-D-ribosyl)imidazole-4-carboxamide + 5,6,7,8-Tetrahydrofolate | cytosol | 2.1.2.3 | k141_3_15 | -
IMPC: IMP cyclohydrolase | H2O + IMP <-> 5-Formamido-1-(5-phospho-D-ribosyl)imidazole-4-carboxamide | cytosol | 2.1.2.3, 3.5.4.10 | k141_3_15 | -
GARFT: Phosphoribosylglycinamide formyltransferase | 10-Formyltetrahydrofolate + N1-(5-Phospho-D-ribosyl)glycinamide <-> N2-Formyl-N1-(5-phospho-D-ribosyl)glycinamide + H+ + 5,6,7,8-Tetrahydrofolate | cytosol | 2.1.2.2 | k141_3_14 or k141_3_16 or k141_44_37 | -
PRFGS: Phosphoribosylformylglycinamidine synthase | ATP + N2-Formyl-N1-(5-phospho-D-ribosyl)glycinamide + L-Glutamine + H2O -> ADP + 2-(Formamido)-N1-(5-phospho-D-ribosyl)acetamidine + L-Glutamate + 2 H+ + Phosphate | cytosol | 6.3.5.3 | k141_3_20 | -
PRAIS: Phosphoribosylaminoimidazole synthase | ATP + 2-(Formamido)-N1-(5-phospho-D-ribosyl)acetamidine -> ADP + 5-amino-1-(5-phospho-D-ribosyl)imidazole + H+ + Phosphate | cytosol | 6.3.3.1 | k141_3_14 or k141_3_17 | -
AIRC2: Phosphoribosylaminoimidazole carboxylase | 5-amino-1-(5-phospho-D-ribosyl)imidazole + ATP + Bicarbonate -> 5-phosphoribosyl-5-carboxyaminoimidazole + ADP + H+ + Phosphate | cytosol | 6.3.4.18 | k141_3_21 or k141_3_22 | -
AIRC3: Phosphoribosylaminoimidazole carboxylase (mutase rxn) | 5-amino-1-(5-phospho-D-ribosyl)imidazole-4-carboxylate <-> 5-phosphoribosyl-5-carboxyaminoimidazole | cytosol | 5.4.99.18 | k141_3_22 | -
DHORDfum: Fumarate dependent DHORD | (S)-Dihydroorotate + Fumarate -> Orotate + Succinate | cytosol | 1.3.98.1 | k141_3_183 or k141_3_207 or k141_3_41 | -
ORPT: Orotate phosphoribosyltransferase | Orotidine 5'-phosphate + Diphosphate <-> Orotate + 5-Phospho-alpha-D-ribose 1-diphosphate | cytosol | 2.4.2.10 | k141_3_37 | -
GLUPRT: Glutamine phosphoribosyldiphosphate amidotransferase | L-Glutamine + H2O + 5-Phospho-alpha-D-ribose 1-diphosphate -> L-Glutamate + Diphosphate + 5-Phospho-beta-D-ribosylamine | cytosol | 2.4.2.14 | k141_3_18 | -
PRAGSr: Phosphoribosylglycinamide synthase | ATP + Glycine + 5-Phospho-beta-D-ribosylamine <-> ADP + N1-(5-Phospho-D-ribosyl)glycinamide + H+ + Phosphate | cytosol | 6.3.4.13 | k141_3_14 or k141_3_17 | -
GART: GAR transformylase-T | ATP + Formate + N1-(5-Phospho-D-ribosyl)glycinamide -> ADP + N2-Formyl-N1-(5-phospho-D-ribosyl)glycinamide + H+ + Phosphate | cytosol | 2.1.2.- | k141_3_16 or k141_44_37 | -
ASPCT: Aspartate carbamoyltransferase | L-Aspartate + Carbamoyl phosphate -> N-Carbamoyl-L-aspartate + H+ + Phosphate | cytosol | 2.1.3.2 | k141_3_36 or k141_3_43 or (k141_3_36 and k141_3_45) | -
DHORTS: Dihydroorotase | (S)-Dihydroorotate + H2O <-> N-Carbamoyl-L-aspartate + H+ | cytosol | 3.5.2.3 | k141_3_36 or k141_3_45 | -
CTPS2: CTP synthase (glutamine) | ATP + L-Glutamine + H2O + UTP -> ADP + CTP + L-Glutamate + 2 H+ + Phosphate | cytosol | 6.3.4.2 | k141_10_67 | -
DHORD2: Dihydoorotic acid dehydrogenase (quinone8) | (S)-Dihydroorotate + Ubiquinone-8 -> Orotate + Ubiquinol-8 | cytosol | - | k141_3_183 or k141_3_42 or (k141_3_41 and k141_3_42) | -
DHORD5: Dihydroorotic acid (menaquinone-8) | (S)-Dihydroorotate + Menaquinone 8 -> Menaquinol 8 + Orotate | cytosol | - | k141_3_183 or (k141_3_41 and k141_3_42) | -
DHORDi: Dihydoorotic acid dehydrogenase  irreversible | (S)-Dihydroorotate + O2 -> Hydrogen peroxide + Orotate | cytosol | 1.3.99.11 | k141_3_183 or (k141_3_41 and k141_3_42) | -
IMPD: IMP dehydrogenase | H2O + IMP + NAD+ -> H+ + NADH + Xanthosine 5'-phosphate | cytosol | 1.1.1.205 | k141_62_18 | -
GMPS: GMP synthase | ATP + Ammonium + Xanthosine 5'-phosphate -> AMP + GMP + 2 H+ + Diphosphate | cytosol | 6.3.5.2 | k141_62_19 | -
GK2: Guanylate kinase  GMPdATP | DATP + GMP <-> DADP + GDP | cytosol | 2.7.4.8 | k141_63_91 | -
GMPS2: GMP synthase | ATP + L-Glutamine + H2O + Xanthosine 5'-phosphate -> AMP + L-Glutamate + GMP + 2 H+ + Diphosphate | cytosol | 6.3.5.2 | k141_62_19 | -
OMPDC: Orotidine-5'-phosphate decarboxylase | H+ + Orotidine 5'-phosphate -> CO2 + UMP | cytosol | 4.1.1.23 | k141_3_40 | -
PRASCSi: Phosphoribosylaminoimidazolesuccinocarboxamide synthase | 5-amino-1-(5-phospho-D-ribosyl)imidazole-4-carboxylate + L-Aspartate + ATP -> (S)-2-[5-Amino-1-(5-phospho-D-ribosyl)imidazole-4-carboxamido]succinate + ADP + H+ + Phosphate | cytosol | 6.3.2.6 | k141_3_19 | -
YUMPS: YUMP synthetase | Alpha-D-Ribose 5-phosphate + Uracil <-> H2O + Pseudouridine 5 phosphate | cytosol | - | k141_54_174 or k141_60_80 or (k141_16_16 and k141_60_80) | -